Glutamate metabolism in Enterococcus faecium E1162
Subsystem of AGORA2 Enterococcus faecium E1162, a genome-scale metabolic model of Enterococcus faecium E1162, version 2.01. It holds 7 reactions and 9 genes.

1. D-Glutamate hydro-lyase (cyclizing) (GLUHL)
   D-Glutamate <=> 5-Oxo-D-proline + H2O  (cytosol)
   Genes: EFME1162_RS12795 or pheA [WP_002289137.1]

2. glutamate racemase (GLUR), EC 5.1.1.3
   D-Glutamate <=> L-glutamate  (cytosol)
   Genes: 535206.4.1673.peg

3. L-Alanine Transaminase (ALATA_L), EC 2.6.1.2
   2-Oxoglutarate + L-alanine <=> L-glutamate + Pyruvate  (cytosol)
   Genes: 535206.4.2259.peg

4. ATP:L-glutamate 1-phosphotransferase (G1PT)
   ATP + L-glutamate + H+ <=> ADP + L-Glutamyl 1-phosphate  (cytosol)
   Genes: EFME1162_RS13100 or E6A31_RS09165 [WP_002295135.1]

5. Glutamine Synthetase (GLNS), EC 6.3.1.2
   ATP + L-glutamate + Ammonium => ADP + L-glutamine + H+ + phosphate  (cytosol)
   Genes: 535206.4.288_18.peg

6. glutaminase (GLUN), EC 1.4.1.13, 1.4.7.1, 3.5.1.2, 3.5.1.38, 4.3.3.6, 6.3.4.2, 6.3.5.2, 6.3.5.4, 6.3.5.5
   L-glutamine + H2O => L-glutamate + Ammonium  (cytosol)
   Genes: 535206.4.1157.peg

7. glutamate dehydrogenase (NADP) (GLUDy), EC 1.4.1.4
   L-glutamate + H2O + NADP+ <=> 2-Oxoglutarate + H+ + NADPH + Ammonium  (cytosol)
   Genes: 535206.4.1455_8.peg

Genes: 535206.4.2259.peg, EFME1162_RS13100, E6A31_RS09165, 535206.4.288_18.peg, 535206.4.1455_8.peg, EFME1162_RS12795, pheA, 535206.4.1157.peg, 535206.4.1673.peg